Starch and sucrose metabolism in Arabidopsis thaliana
Subsystem of Model Exported from COBRA Toolbox (emilpaulitz/PCM), a genome-scale metabolic model of Arabidopsis thaliana. It holds 19 reactions and 31 genes.

reaction | equation | compartment | EC | gene rule | PMID
PGM_h: Phosphoglucomutase | beta-D-glucose 6-phosphate <=> Glucose 1-phosphate | chloroplast | 5.4.2.2 | EZV62_005753 or lcl_VAHF01000002.1_prot_TXG70818.1_2675 or lcl_VAHF01000008.1_prot_TXG57170.1_1440 or lcl_VAHF01000010.1_prot_TXG53162.1_1345 | -
R08639: alpha-D-glucose 1,6-phosphomutase | 2 H+, proton + Glucose 1-phosphate <=> D-Glucose 6-phosphate | chloroplast | 5.4.2.2 | EZV62_005753 or lcl_VAHF01000002.1_prot_TXG70818.1_2675 | -
R00771: D-glucose-6-phosphate aldose-ketose-isomerase | D-Glucose 6-phosphate <=> D-Fructose 6-phosphate | chloroplast | 5.3.1.9 | EZV62_021865 | -
R00766: UDP-glucose:D-fructose-6-phosphate 2-alpha-D-glucosyltransferase | UDP-Glucose + D-Fructose 6-phosphate => Uridine diphosphate + H+, proton + Sucrose 6'-phosphate | chloroplast | 2.4.1.14 | Potri.018G124700 or Potri.018G025100 or Potri.006G064300 or Potri.017G057800 or Potri.013G095500 or Potri.001G317600 | -
R00806: UDP-glucose:D-fructose 2-alpha-D-glucosyltransferase | UDP-Glucose + D-Fructose <=> Uridine diphosphate + H+, proton + Sucrose | chloroplast | 2.4.1.13 | SUS2 [At5g49190] | -
AGPase_h: G1P adenylyltransferase | Adenosine 5-triphosphate + H+, proton + Glucose 1-phosphate => Diphosphate, Pyrophosphate + ADP-Glucose | chloroplast | 2.7.7.27 | (APS2 [At1g05610] and APL2 [At1g27680]) or (APS2 [At1g05610] and APL4 [At2g21590]) or (APS2 [At1g05610] and APL3 [At4g39210]) or (APS2 [At1g05610] and APL1 [At5g19220]) or (APL2 [At1g27680] and lcl_VAHF01000009.1_prot_TXG55601.1_2088) or (APL4 [At2g21590] and lcl_VAHF01000009.1_prot_TXG55601.1_2088) or (APL3 [At4g39210] and lcl_VAHF01000009.1_prot_TXG55601.1_2088) or (APL1 [At5g19220] and lcl_VAHF01000009.1_prot_TXG55601.1_2088) | -
StS_h1: starch synthase | H2O, water + ADP-Glucose => Adenosine 5-diphosphate + H+, proton + Starch, X+1 glucose units | chloroplast | 2.4.1.21 | EZV62_012501 or EZV62_015391 or EZV62_024480 or EZV62_027140 | -
R00760: ATP:D-fructose 6-phosphotransferase | Adenosine 5-triphosphate + H+, proton + D-Fructose => Adenosine 5-diphosphate + D-Fructose 6-phosphate | chloroplast | 2.7.1.1, 2.7.1.4 | AT1G66430 [At1g66430] | -
R00292: UDP-glucose:glycogen 4-alpha-D-glucosyltransferase | UDP-Glucose + Starch, X+1 glucose units => Uridine diphosphate + H+, proton + Starch, X+2 glucose units | chloroplast | 2.4.1.242 | EZV62_023297 | -
StS_h3: starch synthase | ADP-Glucose + Starch, X+2 glucose units => Adenosine 5-diphosphate + H+, proton + Starch, X+3 glucose units | chloroplast | 2.4.1.21 | EZV62_012501 or EZV62_015391 or EZV62_024480 or EZV62_027140 | -
DPE11_h: disproportionating enzyme | 2 Starch, X+3 glucose units => Glucose + Starch, X+5 glucose units | chloroplast | 2.4.1.25 | - | -
bAMY1_h: amylase | H2O, water + Starch, X+5 glucose units => Maltose + Starch, X+3 glucose units | chloroplast | 3.2.1.1, 3.2.1.2 | - | -
StP1_h: (starch) phosphorylase | Orthophosphate + Starch, X+2 glucose units => Glucose 1-phosphate + Starch, X+1 glucose units | chloroplast | 3.2.1.1, 2.4.1.1 | AMY3 [At1g69830] and lcl_VAHF01000001.1_prot_TXG74253.1_2832 | -
StS_h2: starch synthase | ADP-Glucose + Starch, X+1 glucose units => Adenosine 5-diphosphate + H+, proton + Starch, X+2 glucose units | chloroplast | 2.4.1.21 | EZV62_012501 or EZV62_015391 or EZV62_024480 or EZV62_027140 | -
R00292_2: UDP-glucose:glycogen 4-alpha-D-glucosyltransferase | UDP-Glucose + Starch, X+2 glucose units => Uridine diphosphate + H+, proton + Starch, X+3 glucose units | chloroplast | 2.4.1.242 | EZV62_023297 | -
R00951: ADP-glucose glucose-1-phosphohydrolase | H2O, water + ADP-Glucose => Adenosine 5-monophosphate + 2 H+, proton + Glucose 1-phosphate | chloroplast | 3.6.1.21 | NUDX14 [At4g11980] | -
R00801: sucrose glucohydrolase | H2O, water + Sucrose => Glucose + D-Fructose | chloroplast | 3.2.1.10, 3.2.1.20, 3.2.1.26, 3.2.1.48 | - | -
R00805: sucrose-6F-phosphate phosphohydrolase | H2O, water + Sucrose 6'-phosphate => Orthophosphate + 2 H+, proton + Sucrose | chloroplast | 3.1.3.24 | Potri.006G199800 or Potri.008G013300 or Potri.016G066100 | -
R02778: trehalose-6-phosphate phosphohydrolase | H2O, water + alpha,alpha'-Trehalose 6-phosphate => Orthophosphate + 2 H+, proton + alpha,alpha-Trehalose | chloroplast | 3.1.3.12 | A0AAN7RLJ0 | -